Transport, Inner Membrane in an organism or community that the file does not name (part 1 of 2)
Subsystem of E. coli iJR904 (bioasp/meneco-pp), a genome-scale metabolic model of an organism or community that the file does not name. It holds 256 reactions.
The model file names no subsystems; reactions are grouped by the subsystem or pathway that their identifiers have in BiGG, VMH, KEGG or MetaCyc, so a group may be only a fragment of its pathway.

- 1,2-Diacyl-sn-glycerol (didodecanoyl, n-C12:0) [periplasm] → 1,2-Diacyl-sn-glycerol (didodecanoyl, n-C12:0) [cytosol]. 1,2 diacylglycerol transport via flipping (periplasm to cytoplasm, n-C12:0), no gene assigned.
- 1,2-Diacyl-sn-glycerol (ditetradec-7-enoyl, n-C14:1) [periplasm] → 1,2-Diacyl-sn-glycerol (ditetradec-7-enoyl, n-C14:1) [cytosol]. 1,2 diacylglycerol transport via flipping (periplasm to cytoplasm, n-C14:1), no gene assigned.
- 1,2-Diacyl-sn-glycerol (dioctadecanoyl, n-C18:0) [periplasm] → 1,2-Diacyl-sn-glycerol (dioctadecanoyl, n-C18:0) [cytosol]. 1,2 diacylglycerol transport via flipping (periplasm to cytoplasm, n-C18:0), no gene assigned.
- 1,2-Diacyl-sn-glycerol (dioctadec-11-enoyl, n-C18:1) [periplasm] → 1,2-Diacyl-sn-glycerol (dioctadec-11-enoyl, n-C18:1) [cytosol]. 1,2 diacylglycerol transport via flipping (periplasm to cytoplasm, n-C18:1), no gene assigned.
- (R)-Propane-1,2-diol [periplasm] ⇌ (R)-Propane-1,2-diol [cytosol]. (R)-Propane-1,2-diol facilitated transport (periplasm), no gene assigned.
- (S)-Propane-1,2-diol [periplasm] ⇌ (S)-Propane-1,2-diol [cytosol]. (S)-Propane-1,2-diol facilitated transport (periplasm), no gene assigned.
- ATP C10H12N5O13P3 [cytosol] + H2O [cytosol] + 1,4-alpha-D-glucan [periplasm] → ADP C10H12N5O10P2 [cytosol] + H+ [cytosol] + Phosphate [cytosol] + 1,4-alpha-D-glucan [cytosol]. 1,4-alpha-D-glucan transport via ABC system (periplasm), no gene assigned.
- 2,3-diaminopropionate [periplasm] + H+ [periplasm] → H+ [cytosol] + 2,3-diaminopropionate [cytosol]. 2,3-diaminopropionate transport in via proton symport, no gene assigned.
- 2-dodecanoyl-sn-glycerol 3-phosphate [periplasm] → 2-dodecanoyl-sn-glycerol 3-phosphate [cytosol]. 2-Acyl-sn-glycero-3-phosphatidate (n-C12:0) transporter via facilitated diffusion (periplasm), no gene assigned.
- 2-tetradecanoyl-sn-glycerol 3-phosphate [periplasm] → 2-tetradecanoyl-sn-glycerol 3-phosphate [cytosol]. 2-Acyl-sn-glycero-3-phosphatidate (n-C14:0) transporter via facilitated diffusion (periplasm), no gene assigned.
- 2-tetradec-7-enoyl-sn-glycerol 3-phosphate [periplasm] → 2-tetradec-7-enoyl-sn-glycerol 3-phosphate [cytosol]. 2-Acyl-sn-glycero-3-phosphatidate (n-C14:1) transporter via facilitated diffusion (periplasm), no gene assigned.
- 2-hexadec-9-enoyl-sn-glycerol 3-phosphate [periplasm] → 2-hexadec-9-enoyl-sn-glycerol 3-phosphate [cytosol]. 2-Acyl-sn-glycero-3-phosphatidate (n-C16:1) transporter via facilitated diffusion (periplasm), no gene assigned.
- 2-octadecanoyl-sn-glycerol 3-phosphate [periplasm] → 2-octadecanoyl-sn-glycerol 3-phosphate [cytosol]. 2-Acyl-sn-glycero-3-phosphatidate (n-C18:0) transporter via facilitated diffusion (periplasm), no gene assigned.
- 2-octadec-11-enoyl-sn-glycerol 3-phosphate [periplasm] → 2-octadec-11-enoyl-sn-glycerol 3-phosphate [cytosol]. 2-Acyl-sn-glycero-3-phosphatidate (n-C18:1) transporter via facilitated diffusion (periplasm), no gene assigned.
- 2-Acyl-sn-glycero-3-phosphoethanolamine (n-C12:0) [periplasm] → 2-Acyl-sn-glycero-3-phosphoethanolamine (n-C12:0) [cytosol]. 2-Acyl-sn-glycero-3-phosphoethanolamine (n-C12:0) transporter via facilitated diffusion (periplasm), no gene assigned.
- 2-Acyl-sn-glycero-3-phosphoethanolamine (n-C14:0) [periplasm] → 2-Acyl-sn-glycero-3-phosphoethanolamine (n-C14:0) [cytosol]. 2-Acyl-sn-glycero-3-phosphoethanolamine (n-C14:0) transporter via facilitated diffusion (periplasm), no gene assigned.
- 2-Acyl-sn-glycero-3-phosphoethanolamine (n-C14:1) [periplasm] → 2-Acyl-sn-glycero-3-phosphoethanolamine (n-C14:1) [cytosol]. 2-Acyl-sn-glycero-3-phosphoethanolamine (n-C14:1) transporter via facilitated diffusion (periplasm), no gene assigned.
- 2-Acyl-sn-glycero-3-phosphoethanolamine (n-C16:0) [periplasm] → 2-Acyl-sn-glycero-3-phosphoethanolamine (n-C16:0) [cytosol]. 2-Acyl-sn-glycero-3-phosphoethanolamine (n-C16:0) transporter via facilitated diffusion (periplasm), no gene assigned.
- 2-Acyl-sn-glycero-3-phosphoethanolamine (n-C16:1) [periplasm] → 2-Acyl-sn-glycero-3-phosphoethanolamine (n-C16:1) [cytosol]. 2-Acyl-sn-glycero-3-phosphoethanolamine (n-C16:1) transporter via facilitated diffusion (periplasm), no gene assigned.
- 2-Acyl-sn-glycero-3-phosphoethanolamine (n-C18:0) [periplasm] → 2-Acyl-sn-glycero-3-phosphoethanolamine (n-C18:0) [cytosol]. 2-Acyl-sn-glycero-3-phosphoethanolamine (n-C18:0) transporter via facilitated diffusion (periplasm), no gene assigned.
- 2-Acyl-sn-glycero-3-phosphoethanolamine (n-C18:1) [periplasm] → 2-Acyl-sn-glycero-3-phosphoethanolamine (n-C18:1) [cytosol]. 2-Acyl-sn-glycero-3-phosphoethanolamine (n-C18:1) transporter via facilitated diffusion (periplasm), no gene assigned.
- 2-Acyl-sn-glycero-3-phosphoglycerol (n-C12:0) [periplasm] → 2-Acyl-sn-glycero-3-phosphoglycerol (n-C12:0) [cytosol]. 2-Acyl-sn-glycero-3-phosphoglycerol (n-C12:0) transporter via facilitated diffusion (periplasm), no gene assigned.
- 2-Acyl-sn-glycero-3-phosphoglycerol (n-C14:0) [periplasm] → 2-Acyl-sn-glycero-3-phosphoglycerol (n-C14:0) [cytosol]. 2-Acyl-sn-glycero-3-phosphoglycerol (n-C14:0) transporter via facilitated diffusion (periplasm), no gene assigned.
- 2-Acyl-sn-glycero-3-phosphoglycerol (n-C14:1) [periplasm] → 2-Acyl-sn-glycero-3-phosphoglycerol (n-C14:1) [cytosol]. 2-Acyl-sn-glycero-3-phosphoglycerol (n-C14:1) transporter via facilitated diffusion (periplasm), no gene assigned.
- 2-Acyl-sn-glycero-3-phosphoglycerol (n-C16:0) [periplasm] → 2-Acyl-sn-glycero-3-phosphoglycerol (n-C16:0) [cytosol]. 2-Acyl-sn-glycero-3-phosphoglycerol (n-C16:0) transporter via facilitated diffusion (periplasm), no gene assigned.
- 2-Acyl-sn-glycero-3-phosphoglycerol (n-C16:1) [periplasm] → 2-Acyl-sn-glycero-3-phosphoglycerol (n-C16:1) [cytosol]. 2-Acyl-sn-glycero-3-phosphoglycerol (n-C16:1) transporter via facilitated diffusion (periplasm), no gene assigned.
- 2-Acyl-sn-glycero-3-phosphoglycerol (n-C18:0) [periplasm] → 2-Acyl-sn-glycero-3-phosphoglycerol (n-C18:0) [cytosol]. 2-Acyl-sn-glycero-3-phosphoglycerol (n-C18:0) transporter via facilitated diffusion (periplasm), no gene assigned.
- 2-Acyl-sn-glycero-3-phosphoglycerol (n-C18:1) [periplasm] → 2-Acyl-sn-glycero-3-phosphoglycerol (n-C18:1) [cytosol]. 2-Acyl-sn-glycero-3-phosphoglycerol (n-C18:1) transporter via facilitated diffusion (periplasm), no gene assigned.
- 5-Dehydro-D-gluconate [periplasm] + H+ [periplasm] ⇌ 5-Dehydro-D-gluconate [cytosol] + H+ [cytosol]. 5-Dehydro-D-gluconate transport via proton symport, reversible (periplasm), no gene assigned.
- 5-Methylthio-D-ribose [cytosol] + H+ [cytosol] → 5-Methylthio-D-ribose [periplasm] + H+ [periplasm]. 5-Methylthio-D-ribose transport via proton symport (periplasm), no gene assigned.
- Acetaldehyde [periplasm] ⇌ Acetaldehyde [cytosol]. Acetaldehyde reversible transport (periplasm), no gene assigned.
- Phosphoenolpyruvate [cytosol] + N-Acetyl-D-glucosamine [periplasm] → Pyruvate [cytosol] + N-Acetyl-D-glucosamine 6-phosphate [cytosol]. N-Acetyl-D-glucosamine transport via PEP:Pyr PTS  (periplasm), no gene assigned.
- H+ [periplasm] + Pyruvate [periplasm] ⇌ Pyruvate [cytosol] + H+ [cytosol]. Pyruvate reversible transport via proton symport (periplasm), no gene assigned.
- Phosphoenolpyruvate [cytosol] + N-Acetyl-D-mannosamine [periplasm] → Pyruvate [cytosol] + N-Acetyl-D-mannosamine 6-phosphate [cytosol]. N-acetyl-D-mannosamine transport via PTS  (periplasm), no gene assigned.
- Phosphoenolpyruvate [cytosol] + N-Acetylmuramate [periplasm] → Pyruvate [cytosol] + N-acetylmuramate 6-phosphate [cytosol]. N-acetylmuramate transport via PEP:Pyr PTS (periplasm), no gene assigned.
- N-Acetylneuraminate [periplasm] + H+ [periplasm] → H+ [cytosol] + N-Acetylneuraminate [cytosol]. N-acetylneuraminate proton symport (periplasm), no gene assigned.
- Acetate [periplasm] + H+ [periplasm] ⇌ Acetate [cytosol] + H+ [cytosol]. Acetate reversible transport via proton symport (periplasm), no gene assigned.
- Acetate [periplasm] + Sodium [periplasm] → Acetate [cytosol] + Sodium [cytosol]. Na+/Acetate symport (periplasm), no gene assigned.
- Adenine [periplasm] + H+ [periplasm] ⇌ H+ [cytosol] + Adenine [cytosol]. Adenine transport via proton symport (reversible) (periplasm), no gene assigned.
- Adenosine [periplasm] + H+ [periplasm] → H+ [cytosol] + Adenosine [cytosol]. Adenosine transport in via proton symport (periplasm), no gene assigned.
- ATP C10H12N5O13P3 [cytosol] + H2O [cytosol] + Adenosylcobalamin [periplasm] → ADP C10H12N5O10P2 [cytosol] + H+ [cytosol] + Adenosylcobalamin [cytosol] + Phosphate [cytosol]. Adenosylcobalamin transport via ABC system (periplasm), no gene assigned.
- 2-Oxoglutarate [periplasm] + H+ [periplasm] ⇌ H+ [cytosol] + 2-Oxoglutarate [cytosol]. 2-oxoglutarate reversible transport via symport (periplasm), no gene assigned.
- ATP C10H12N5O13P3 [cytosol] + H2O [cytosol] + D-Alanyl-D-alanine [periplasm] → ADP C10H12N5O10P2 [cytosol] + H+ [cytosol] + D-Alanyl-D-alanine [cytosol] + Phosphate [cytosol]. D-alanyl-D-alanine (DalaDala) transport via ABC system (periplasm), no gene assigned.
- ala-L [periplasm] + H+ [periplasm] → H+ [cytosol] + ala-L [cytosol]. L-alanine transport in via proton symport (periplasm), no gene assigned.
- ala-L [periplasm] + Sodium [periplasm] → ala-L [cytosol] + Sodium [cytosol]. L-alanine transport in via sodium symport (periplasm), no gene assigned.
- Allantoin [periplasm] + H+ [periplasm] ⇌ H+ [cytosol] + Allantoin [cytosol]. Allantoin transport in via proton symport (periplasm), no gene assigned.
- ATP C10H12N5O13P3 [cytosol] + H2O [cytosol] + all-D [periplasm] → ADP C10H12N5O10P2 [cytosol] + H+ [cytosol] + all-D [cytosol] + Phosphate [cytosol]. D-allose transport via ABC system (periplasm), no gene assigned.
- ATP C10H12N5O13P3 [cytosol] + H2O [cytosol] + arbtn-fe3 [periplasm] → ADP C10H12N5O10P2 [cytosol] + H+ [cytosol] + arbtn-fe3 [cytosol] + Phosphate [cytosol]. Aerobactin transport via ABC system (periplasm), no gene assigned.
- Phosphoenolpyruvate [cytosol] + Arbutin C12H16O7 [periplasm] → Pyruvate [cytosol] + Arbutin 6-phosphate [cytosol]. Arbutin transport via PEP:Pyr PTS (periplasm), no gene assigned.
- Phosphoenolpyruvate [cytosol] + ascb-L [periplasm] → Pyruvate [cytosol] + L-ascorbate-6-phosphate [cytosol]. L-ascorbate transport via PEP:Pyr PTS (periplasm), no gene assigned.
- ATP C10H12N5O13P3 [cytosol] + H2O [cytosol] + asn-L [periplasm] → ADP C10H12N5O10P2 [cytosol] + H+ [cytosol] + Phosphate [cytosol] + asn-L [cytosol]. L-asparagine transport via ABC system (periplasm), no gene assigned.
- asn-L [periplasm] + H+ [periplasm] ⇌ H+ [cytosol] + asn-L [cytosol]. L-asparagine reversible transport via proton symport (periplasm), no gene assigned.
- asp-L [periplasm] + 2 H+ [periplasm] → 2 H+ [cytosol] + asp-L [cytosol]. Aspartate transport via proton symport (2 H) (periplasm), no gene assigned.
- asp-L [periplasm] + H+ [periplasm] → H+ [cytosol] + asp-L [cytosol]. L-aspartate transport in via proton symport (periplasm), no gene assigned.
- ala-B [periplasm] + H+ [periplasm] → H+ [cytosol] + ala-B [cytosol]. Beta-alanine transport in via proton symport (periplasm), no gene assigned.
- Biotin [periplasm] + H+ [periplasm] → H+ [cytosol] + Biotin [cytosol]. Biotin transport via proton symport (periplasm), no gene assigned.
- ATP C10H12N5O13P3 [cytosol] + H2O [cytosol] + Butanesulfonate [periplasm] → Butanesulfonate [cytosol] + ADP C10H12N5O10P2 [cytosol] + H+ [cytosol] + Phosphate [cytosol]. Butanesulfonate transport via ABC system (periplasm), no gene assigned.
- Butyrate (n-C4:0) [periplasm] + H+ [periplasm] ⇌ Butyrate (n-C4:0) [cytosol] + H+ [cytosol]. Butyrate transport via proton symport, reversible (periplasm), no gene assigned.
- ATP C10H12N5O13P3 [cytosol] + H2O [cytosol] + Cob(I)alamin [periplasm] → ADP C10H12N5O10P2 [cytosol] + H+ [cytosol] + Cob(I)alamin [cytosol] + Phosphate [cytosol]. Cob(1)alamin transport via ABC system (periplasm) (EC 3.6.3.33), no gene assigned.
- ATP C10H12N5O13P3 [cytosol] + H2O [cytosol] + Choline C5H14NO [periplasm] → Choline C5H14NO [cytosol] + ADP C10H12N5O10P2 [cytosol] + H+ [cytosol] + Phosphate [cytosol]. Choline transport via ABC system (periplasm), no gene assigned.
- Choline C5H14NO [periplasm] + H+ [periplasm] → Choline C5H14NO [cytosol] + H+ [cytosol]. Choline transport via proton symport (periplasm), no gene assigned.
- Phosphoenolpyruvate [cytosol] + N,N'-diacetylchitobiose [periplasm] → Pyruvate [cytosol] + Diacetylchitobiose-6-phosphate [cytosol]. Chitobiose transport via PEP:Pyr PTS (periplasm), no gene assigned.
- Citrate [cytosol] + H+ [periplasm] → Citrate [periplasm] + H+ [cytosol]. Citrate transport out via proton antiport (periplasm), no gene assigned.
- CO2 [periplasm] ⇌ CO2 [cytosol]. CO2 transporter via diffusion (periplasm), no gene assigned.
- ATP C10H12N5O13P3 [cytosol] + H2O [cytosol] + Coprogen [periplasm] → ADP C10H12N5O10P2 [cytosol] + H+ [cytosol] + Phosphate [cytosol] + Coprogen [cytosol]. Coprogen transport via ABC system (periplasm), no gene assigned.
- L-Carnitine [periplasm] + H+ [periplasm] ⇌ H+ [cytosol] + L-Carnitine [cytosol]. L-carnitine outward transport (H+ antiport), no gene assigned.
- Gamma-butyrobetaine [cytosol] + L-Carnitine [periplasm] → Gamma-butyrobetaine [periplasm] + L-Carnitine [cytosol]. Carnitine/butyrobetaine antiporter (periplasm), no gene assigned.
- Cytosine [periplasm] + H+ [periplasm] → H+ [cytosol] + Cytosine [cytosol]. Cytosine transport in via proton symport (periplasm), no gene assigned.
- ATP C10H12N5O13P3 [cytosol] + H2O [cytosol] + Crotonobetaine [periplasm] → ADP C10H12N5O10P2 [cytosol] + H+ [cytosol] + Crotonobetaine [cytosol] + Phosphate [cytosol]. Crotonobetaine transport via ABC system (periplasm), no gene assigned.
- Crotonobetaine [periplasm] + H+ [periplasm] ⇌ H+ [cytosol] + Crotonobetaine [cytosol]. Cronobetaine outward transport (H+ antiport), no gene assigned.
- Cyanate [periplasm] + H+ [periplasm] → H+ [cytosol] + Cyanate [cytosol]. Cyanate transport via proton symport (periplasm), no gene assigned.
- ATP C10H12N5O13P3 [cytosol] + H2O [cytosol] + cys-D [periplasm] → cys-D [cytosol] + ADP C10H12N5O10P2 [cytosol] + H+ [cytosol] + Phosphate [cytosol]. D-cysteine uptake via ABC system (periplasm), no gene assigned.
- Cytidine [periplasm] + H+ [periplasm] → H+ [cytosol] + Cytidine [cytosol]. Cytidine transport in via proton symport (periplasm), no gene assigned.
- dad-2 [periplasm] + H+ [periplasm] → H+ [cytosol] + dad-2 [cytosol]. Deoxyadenosine transport in via proton symport (periplasm), no gene assigned.
- ala-D [periplasm] + H+ [periplasm] → H+ [cytosol] + ala-D [cytosol]. D-alanine transport in via proton symport (periplasm), no gene assigned.
- ATP C10H12N5O13P3 [cytosol] + H2O [cytosol] + Meso-2,6-Diaminoheptanedioate [periplasm] → ADP C10H12N5O10P2 [cytosol] + H+ [cytosol] + Phosphate [cytosol] + Meso-2,6-Diaminoheptanedioate [cytosol]. M-diaminopimelic acid ABC transport (periplasm), no gene assigned.
- 2-Dehydro-3-deoxy-D-gluconate [periplasm] + H+ [periplasm] ⇌ H+ [cytosol] + 2-Dehydro-3-deoxy-D-gluconate [cytosol]. 2-dehydro-3-deoxy-D-gluconate transport via proton symport, reversible (periplasm), no gene assigned.
- Deoxyguanosine [periplasm] + H+ [periplasm] → H+ [cytosol] + Deoxyguanosine [cytosol]. Deoxyguanosine transport in via proton symport (periplasm), no gene assigned.
- Deoxyinosine [periplasm] + H+ [periplasm] → H+ [cytosol] + Deoxyinosine [cytosol]. Deoxyinosine transport in via proton symport (periplasm), no gene assigned.
- Dimethyl sulfoxide [periplasm] ⇌ Dimethyl sulfoxide [cytosol]. Dimethyl sulfoxide transport via diffusion (periplasm), no gene assigned.
- H+ [periplasm] + ser-D [periplasm] → H+ [cytosol] + ser-D [cytosol]. D-serine transport in via proton symport (periplasm), no gene assigned.
- Deoxyuridine [periplasm] + H+ [periplasm] → H+ [cytosol] + Deoxyuridine [cytosol]. Deoxyuridine transport in via proton symport (periplasm), no gene assigned.
- Ethanolamine [periplasm] + H+ [periplasm] → H+ [cytosol] + Ethanolamine [cytosol]. Ethanolamine transport in via proton symport, no gene assigned.
- ATP C10H12N5O13P3 [cytosol] + H2O [cytosol] + Ethanesulfonate [periplasm] → ADP C10H12N5O10P2 [cytosol] + H+ [cytosol] + Ethanesulfonate [cytosol] + Phosphate [cytosol]. Ethanesulfonate transport via ABC system (periplasm), no gene assigned.
- Ethanol [periplasm] ⇌ Ethanol [cytosol]. Ethanol reversible transport via diffusion (periplasm), no gene assigned.
- Formaldehyde [periplasm] ⇌ Formaldehyde [cytosol]. Formaldehyde transport via diffusion (periplasm), no gene assigned.
- Fructoselysine [periplasm] + H+ [periplasm] → H+ [cytosol] + Fructoselysine [cytosol]. Fructoselysine transport via proton symport (periplasm), no gene assigned.
- D-Fructuronate [periplasm] + H+ [periplasm] ⇌ H+ [cytosol] + D-Fructuronate [cytosol]. D-fructuronate transport via proton symport, reversible (periplasm), no gene assigned.
- fuc-L [periplasm] + H+ [periplasm] ⇌ H+ [cytosol] + fuc-L [cytosol]. L-fucose transport via proton symport (periplasm), no gene assigned.
- Fumarate [periplasm] + 3 H+ [periplasm] → 3 H+ [cytosol] + Fumarate [cytosol]. Fumarate transport via proton symport (3 H) (periplasm), no gene assigned.
- Succinate [cytosol] + Fumarate [periplasm] ⇌ Succinate [periplasm] + Fumarate [cytosol]. Succinate:fumarate antiporter (periplasm), no gene assigned.
- 2 H+ [periplasm] + Succinate [periplasm] → Succinate [cytosol] + 2 H+ [cytosol]. Succinate transport via proton symport (2 H) (periplasm), no gene assigned.
- Succinate [cytosol] + H+ [periplasm] → H+ [cytosol] + Succinate [periplasm]. Succinate transport out via proton antiport (periplasm), no gene assigned.
- 3 H+ [periplasm] + Succinate [periplasm] → Succinate [cytosol] + 3 H+ [cytosol]. Succintate transport via proton symport (3 H) (periplasm), no gene assigned.
- Succinate [cytosol] + mal-L [periplasm] ⇌ Succinate [periplasm] + mal-L [cytosol]. Succinate:malate antiporter (periplasm), no gene assigned.
- mal-L [cytosol] + H+ [periplasm] → H+ [cytosol] + mal-L [periplasm]. L-malate transport out via proton antiport (periplasm), no gene assigned.
- 2 H+ [periplasm] + mal-L [periplasm] → 2 H+ [cytosol] + mal-L [cytosol]. Malate transport via proton symport (2 H) (periplasm), no gene assigned.
- 3 H+ [periplasm] + mal-L [periplasm] → 3 H+ [cytosol] + mal-L [cytosol]. Malate transport via proton symport (3 H) (periplasm), no gene assigned.
- Succinate [cytosol] + tartr-D [periplasm] ⇌ tartr-D [cytosol] + Succinate [periplasm]. Succinate:D-tartrate antiporter (periplasm), no gene assigned.
- Succinate [cytosol] + tartr-L [periplasm] ⇌ tartr-L [cytosol] + Succinate [periplasm]. Tartrate/succinate antiporter (periplasm), no gene assigned.
- ATP C10H12N5O13P3 [cytosol] + H2O [cytosol] + Glycerophosphoglycerol [periplasm] → ADP C10H12N5O10P2 [cytosol] + H+ [cytosol] + Glycerophosphoglycerol [cytosol] + Phosphate [cytosol]. Sn-glycerol-3-phosphoglycerol transport via ABC system (periplasm), no gene assigned.
- ATP C10H12N5O13P3 [cytosol] + H2O [cytosol] + Sn-Glycero-3-phospho-1-inositol [periplasm] → Sn-Glycero-3-phospho-1-inositol [cytosol] + ADP C10H12N5O10P2 [cytosol] + H+ [cytosol] + Phosphate [cytosol]. Sn-glycerol-3-phosphoethanolamine transport via ABC system (periplasm), no gene assigned.
- ATP C10H12N5O13P3 [cytosol] + H2O [cytosol] + Glycerophosphoserine [periplasm] → ADP C10H12N5O10P2 [cytosol] + H+ [cytosol] + Phosphate [cytosol] + Glycerophosphoserine [cytosol]. Sn-glycerol-3-phosphoserine transport via ABC system (periplasm), no gene assigned.
- 2 Phosphate [cytosol] + D-Glucose 6-phosphate [periplasm] → D-Glucose 6-phosphate [cytosol] + 2 Phosphate [periplasm]. Glucose-6-phosphate transport via phosphate antiport (periplasm), no gene assigned.
- galctn-L [periplasm] + H+ [periplasm] → H+ [cytosol] + galctn-L [cytosol]. L-galactonate transport via proton symport (periplasm), no gene assigned.
- galctn-D [periplasm] + H+ [periplasm] → galctn-D [cytosol] + H+ [cytosol]. D-galactonate transport via proton symport (periplasm), no gene assigned.
- galct-D [periplasm] + H+ [periplasm] ⇌ H+ [cytosol] + galct-D [cytosol]. D-galactarte transport via proton symport, reversible (periplasm), no gene assigned.
- Phosphoenolpyruvate [cytosol] + Galactitol [periplasm] → Pyruvate [cytosol] + Galactitol 1-phosphate [cytosol]. Galactitol transport via PEP:Pyr PTS (periplasm), no gene assigned.
- D-Galacturonate [periplasm] + H+ [periplasm] ⇌ D-Galacturonate [cytosol] + H+ [cytosol]. D-galacturonate transport via proton symport, reversible (periplasm), no gene assigned.
- ATP C10H12N5O13P3 [cytosol] + H2O [cytosol] + D-Galactose [periplasm] → ADP C10H12N5O10P2 [cytosol] + H+ [cytosol] + D-Galactose [cytosol] + Phosphate [cytosol]. D-galactose transport via ABC system (periplasm) (EC 3.6.3.17), no gene assigned.
- D-Galactose [periplasm] + H+ [periplasm] → H+ [cytosol] + D-Galactose [cytosol]. D-galactose transport in via proton symport (periplasm), no gene assigned.
- 2 Phosphate [cytosol] + D-Glucosamine 6-phosphate [periplasm] → D-Glucosamine 6-phosphate [cytosol] + 2 Phosphate [periplasm]. D-Glucosamine 6-phosphate transport via phosphate antiport (periplasm), no gene assigned.
- Phosphoenolpyruvate [cytosol] + D-Glucosamine [periplasm] → Pyruvate [cytosol] + D-Glucosamine 6-phosphate [cytosol]. D-glucosamine transport via PEP:Pyr PTS (periplasm), no gene assigned.
- D-Gluconate [periplasm] + H+ [periplasm] ⇌ H+ [cytosol] + D-Gluconate [cytosol]. D-gluconate transport via proton symport, reversible (periplasm), no gene assigned.
- D-Glucarate [periplasm] + H+ [periplasm] ⇌ H+ [cytosol] + D-Glucarate [cytosol]. D-glucarate transport via proton symport, reversible (periplasm), no gene assigned.
- ATP C10H12N5O13P3 [cytosol] + H2O [cytosol] + glc-D [periplasm] → ADP C10H12N5O10P2 [cytosol] + H+ [cytosol] + Phosphate [cytosol] + glc-D [cytosol]. D-glucose transport via ABC system (periplasm) (EC 3.6.3.17), no gene assigned.
- Phosphoenolpyruvate [cytosol] + glc-D [periplasm] → Pyruvate [cytosol] + D-Glucose 6-phosphate [cytosol]. D-glucose transport via PEP:Pyr PTS (periplasm), no gene assigned.
- glc-D [periplasm] + H+ [periplasm] → H+ [cytosol] + glc-D [cytosol]. D-glucose transport in via proton symport (periplasm), no gene assigned.
- ATP C10H12N5O13P3 [cytosol] + H2O [cytosol] + glu-L [periplasm] → ADP C10H12N5O10P2 [cytosol] + H+ [cytosol] + glu-L [cytosol] + Phosphate [cytosol]. L-glutamate transport via ABC system (periplasm) (EC 3.6.3.21), no gene assigned.
- 4-Aminobutanoate [cytosol] + glu-L [periplasm] ⇌ glu-L [cytosol] + 4-Aminobutanoate [periplasm]. 4-aminobutyrate/glutamate antiport (periplasm), no gene assigned.
- 4-Aminobutanoate [periplasm] + H+ [periplasm] → H+ [cytosol] + 4-Aminobutanoate [cytosol]. 4-aminobutyrate transport in via proton symport (periplasm), no gene assigned.
- ATP C10H12N5O13P3 [cytosol] + H2O [cytosol] + Glycine betaine [periplasm] → ADP C10H12N5O10P2 [cytosol] + H+ [cytosol] + Glycine betaine [cytosol] + Phosphate [cytosol]. Glycine betaine transport via ABC system (periplasm), no gene assigned.
- Glycine betaine [periplasm] + H+ [periplasm] → H+ [cytosol] + Glycine betaine [cytosol]. Glycine betaine transport via proton symport (periplasm), no gene assigned.
- ATP C10H12N5O13P3 [cytosol] + H2O [cytosol] + Glycerol 2-phosphate [periplasm] → ADP C10H12N5O10P2 [cytosol] + H+ [cytosol] + Glycerol 2-phosphate [cytosol] + Phosphate [cytosol]. Sn-Glycerol 2-phosphate transport via ABC system (periplasm), no gene assigned.
- ATP C10H12N5O13P3 [cytosol] + H2O [cytosol] + Glycerol 3-phosphate [periplasm] → ADP C10H12N5O10P2 [cytosol] + H+ [cytosol] + Phosphate [cytosol] + Glycerol 3-phosphate [cytosol]. Sn-Glycerol 3-phosphate transport via ABC system (periplasm) (EC 3.6.3.20), no gene assigned.
- Phosphate [cytosol] + Glycerol 3-phosphate [periplasm] → Phosphate [periplasm] + Glycerol 3-phosphate [cytosol]. Glycerol-3-phosphate : phosphate antiporter (periplasm), no gene assigned.
- (R)-Glycerate [periplasm] + H+ [periplasm] ⇌ H+ [cytosol] + (R)-Glycerate [cytosol]. D-glycerate transport via proton symport, reversible (periplasm), no gene assigned.
- Glycolate C2H3O3 [periplasm] + H+ [periplasm] ⇌ H+ [cytosol] + Glycolate C2H3O3 [cytosol]. Glycolate transport via proton symport, reversible (periplasm), no gene assigned.
- Glycolate C2H3O3 [periplasm] + Sodium [periplasm] → Sodium [cytosol] + Glycolate C2H3O3 [cytosol]. Glycolate transport via sodium symport (periplasm), no gene assigned.
- Glycine [periplasm] + H+ [periplasm] → H+ [cytosol] + Glycine [cytosol]. Glycine transport in via proton symport (periplasm), no gene assigned.
- Glycine [periplasm] + Sodium [periplasm] → Sodium [cytosol] + Glycine [cytosol]. Glycine transport in via sodium symport (periplasm), no gene assigned.
- Guanosine [periplasm] + H+ [periplasm] → H+ [cytosol] + Guanosine [cytosol]. Guanosine transport in via proton symport (periplasm), no gene assigned.
- Guanine [periplasm] + H+ [periplasm] → H+ [cytosol] + Guanine [cytosol]. Guanine transport in via proton symport (periplasm), no gene assigned.